iECH74115_1262 (pascalaldo/bigg_models_data): Oxidative Phosphorylation
Organism: an organism or community that the file does not name
49 reactions and 85 genes.

- ADP [cytosol] + 4 H+ [periplasm] + Phosphate [cytosol] <=> 3 H+ [cytosol] + ATP [cytosol] + H2O [cytosol]. ATP synthase (four protons for one ATP) (periplasm) (EC 3.6.3.14), encoded by ((ECH74115_5172 and ECH74115_5173 and ECH74115_5174) and (ECH74115_5167 and ECH74115_5168 and ECH74115_5169 and ECH74115_5170 and ECH74115_5171) and ECH74115_5175) or ((ECH74115_5172 and ECH74115_5173 and ECH74115_5174) and (ECH74115_5167 and ECH74115_5168 and ECH74115_5169 and ECH74115_5170 and ECH74115_5171)).
- gamma-butyrobetainyl-CoA + L-Carnitine <=> L-Carnitinyl-CoA + gamma-butyrobetaine in the cytosol. gamma-butyrobetainyl-CoA: carnitine CoA transferase (EC 2.8.3.21), encoded by ECH74115_0042.
- L-Carnitinyl-CoA <=> D-carnitinyl-CoA in the cytosol. carnitine-CoA racemase (EC 5.1.1), encoded by ECH74115_0040.
- L-Carnitine + crotonobetainyl-CoA <=> crotonobetaine + L-Carnitinyl-CoA in the cytosol. crotonobetainyl-CoA: carnitine CoA transferase (EC 2.8.3.21), encoded by ECH74115_0042.
- L-Carnitinyl-CoA <=> crotonobetainyl-CoA + H2O in the cytosol. Carnityl-CoA dehydratse (EC 4.2.1.149), encoded by ECH74115_0040.
- CoA + crotonobetaine + ATP => ADP + crotonobetainyl-CoA + Phosphate in the cytosol. Crotonobetaine-CoA Ligase, encoded by ECH74115_0041.
- CoA + L-Carnitine + ATP => ADP + L-Carnitinyl-CoA + Phosphate in the cytosol. Carnitine-CoA Ligase, encoded by ECH74115_0041.
- CoA + ATP + D-Carnitine => ADP + Phosphate + D-carnitinyl-CoA in the cytosol. D-Carnitine-CoA Ligase, encoded by ECH74115_0041.
- Ubiquinol-8 [cytosol] + 2 H+ [cytosol] + 0.5 O2 [cytosol] => 2 H+ [periplasm] + Ubiquinone-8 [cytosol] + H2O [cytosol]. cytochrome oxidase bd (ubiquinol-8: 2 protons) (periplasm), encoded by (ECH74115_1214 and ECH74115_1215) or (ECH74115_0835 and ECH74115_0836).
- Ubiquinol-8 [cytosol] + 4 H+ [cytosol] + 0.5 O2 [cytosol] => 4 H+ [periplasm] + Ubiquinone-8 [cytosol] + H2O [cytosol]. cytochrome oxidase bo3 (ubiquinol-8: 4 protons) (periplasm), encoded by ECH74115_0513 and ECH74115_0514 and ECH74115_0515 and ECH74115_0516.
- Ubiquinone-8 + Glycerol 3-phosphate => Ubiquinol-8 + Dihydroxyacetone phosphate in the cytosol. glycerol-3-phosphate dehydrogenase (ubiquinone-8), encoded by (ECH74115_3378 and ECH74115_3379 and ECH74115_3380) or ECH74115_4734.
- Ubiquinone-8 [cytosol] + D-Glucose [periplasm] + H2O [periplasm] => Ubiquinol-8 [cytosol] + D-Gluconate [periplasm] + H+ [periplasm]. Glucose dehydrogenase (ubiquinone-8 as acceptor) (periplasm), encoded by ECH74115_0132 or ECH74115_0991.
- H2 [cytosol] + Ubiquinone-8 [cytosol] + 2 H+ [cytosol] => Ubiquinol-8 [cytosol] + 2 H+ [periplasm]. hydrogenase (ubiquinone-8: 2 protons) (periplasm), encoded by (ECH74115_1208 and ECH74115_1209 and ECH74115_1210) or (ECH74115_4306 and ECH74115_4307 and ECH74115_4308 and ECH74115_4309) or (ECH74115_3970 and ECH74115_3971 and ECH74115_3709 and ECH74115_3973 and ECH74115_3974 and ECH74115_3975).
- Ubiquinone-8 + L-Lactate => Pyruvate + Ubiquinol-8 in the cytosol. L-Lactate dehydrogenase (ubiquinone), encoded by ECH74115_4978 or (ECH74115_0359 and ECH74115_0360 and ECH74115_0361).
- Ubiquinone-8 + Pyruvate + H2O => CO2 + Acetate + Ubiquinol-8 in the cytosol. pyruvate oxidase, encoded by ECH74115_1032.
- Ubiquinone-8 + D-Lactate => Pyruvate + Ubiquinol-8 in the cytosol. D-lactate dehydrogenase, encoded by ECH74115_3259.
- Ubiquinone-8 [cytosol] + NADH [cytosol] + 4 H+ [cytosol] => Ubiquinol-8 [cytosol] + NAD+ [cytosol] + 3 H+ [periplasm]. NADH dehydrogenase (ubiquinone-8 & 3 protons) (periplasm) (EC 1.6.5.3), encoded by ECH74115_3415 and ECH74115_3416 and ECH74115_3417 and ECH74115_3418 and ECH74115_3419 and ECH74115_3420 and ECH74115_3421 and ECH74115_3422 and ECH74115_3423 and ECH74115_3424 and ECH74115_3425 and ECH74115_3426 and ECH74115_3427.
- Ubiquinone-8 + NADH + H+ => NAD+ + Ubiquinol-8 in the cytosol. NADH dehydrogenase (ubiquinone-8 ), encoded by ECH74115_1489.
- Ubiquinone-8 + H+ + NADPH => Ubiquinol-8 + NADP+ in the cytosol. NADPH Quinone Reductase (Ubiquinone-8), encoded by ECH74115_4336.
- NAD+ + NADPH => NADP+ + NADH in the cytosol. NAD transhydrogenase (EC 1.6.1.1, 1.6.1.2, 1.6.1.3), encoded by ECH74115_5422 or (ECH74115_2312 and ECH74115_2313).
- Nitrate [cytosol] + Ubiquinol-8 [cytosol] + 2 H+ [cytosol] => 2 H+ [periplasm] + Nitrite [cytosol] + Ubiquinone-8 [cytosol] + H2O [cytosol]. Nitrate reductase (Ubiquinol-8) (periplasm), encoded by (ECH74115_2075 and ECH74115_2076 and ECH74115_1709 and ECH74115_1708) or (ECH74115_1708 and ECH74115_1709 and ECH74115_1710 and ECH74115_1711).
- 3 NADH + Nitrite + 5 H+ => 3 NAD+ + Ammonium + 2 H2O in the cytosol. nitrite Reductase (NADH) (EC 1.7.1.15, 1.7.1.4), encoded by ECH74115_4676 and ECH74115_4677.
- Diphosphate + ATP <=> ADP + Inorganic triphosphate in the cytosol. polyphosphate kinase, encoded by ECH74115_3724.
- Phosphate + ATP <=> Diphosphate + ADP in the cytosol. polyphosphate kinase, encoded by ECH74115_3724.
- Ubiquinol-8 + 2 O2 => Ubiquinone-8 + 2 H+ + 2 Superoxide anion in the cytosol. quinol monooxygenase (Ubiquinol-8), encoded by ECH74115_4337.
- Ubiquinone-8 + Succinate => Ubiquinol-8 + Fumarate in the cytosol. succinate dehydrogenase (irreversible), encoded by ECH74115_0813 and ECH74115_0814 and ECH74115_0815 and ECH74115_0816.
- 2 H+ [periplasm] + NADP+ [cytosol] + NADH [cytosol] => NAD+ [cytosol] + 2 H+ [cytosol] + NADPH [cytosol]. NAD(P) transhydrogenase (periplasm) (EC 1.6.1.1), encoded by ECH74115_2312 and ECH74115_2313.
- Oxidized thioredoxin + H+ + NADPH => NADP+ + Reduced thioredoxin in the cytosol. thioredoxin reductase (NADPH) (EC 1.6.4.5, 1.8.1.9), encoded by (ECH74115_5214 and ECH74115_1050) or (ECH74115_1050 and ECH74115_3819).
- Menaquinol 8 [cytosol] + 2 H+ [cytosol] + 0.5 O2 [cytosol] => Menaquinone 8 [cytosol] + 2 H+ [periplasm] + H2O [cytosol]. cytochrome oxidase bd (menaquinol-8: 2 protons) (periplasm), encoded by ECH74115_1214 and ECH74115_1215.
- Menaquinone 8 + Glycerol 3-phosphate => Menaquinol 8 + Dihydroxyacetone phosphate in the cytosol. glycerol-3-phosphate dehydrogenase (menaquinone-8), encoded by ECH74115_3378 and ECH74115_3379 and ECH74115_3380.
- Menaquinol 8 + Dimethyl sulfoxide => Menaquinone 8 + Dimethyl sulfide + H2O in the cytosol. Dimethyl sulfoxide reductase (Menaquinol 8), encoded by ECH74115_1056 and ECH74115_1057 and ECH74115_1058.
- Menaquinone 8 [cytosol] + H2 [cytosol] + 2 H+ [cytosol] => Menaquinol 8 [cytosol] + 2 H+ [periplasm]. Hydrogenase (menaquinone8: 2 protons) (periplasm), encoded by (ECH74115_1208 and ECH74115_1209 and ECH74115_1210) or (ECH74115_4306 and ECH74115_4307 and ECH74115_4308 and ECH74115_4309).
- Nitrate [cytosol] + Menaquinol 8 [cytosol] + 2 H+ [cytosol] => Nitrite [cytosol] + Menaquinone 8 [cytosol] + 2 H+ [periplasm] + H2O [cytosol]. Nitrate reductase (Menaquinol-8) (periplasm), encoded by (ECH74115_2075 and ECH74115_2076 and ECH74115_1709 and ECH74115_1708) or (ECH74115_1708 and ECH74115_1709 and ECH74115_1710 and ECH74115_1711).
- Menaquinone 8 + L-Lactate => Pyruvate + Menaquinol 8 in the cytosol. L-Lactate dehydrogenase (menaquinone), encoded by ECH74115_4978 or (ECH74115_0359 and ECH74115_0360 and ECH74115_0361).
- Menaquinol 8 + 2 O2 => Menaquinone 8 + 2 H+ + 2 Superoxide anion in the cytosol. quinol monooxygenase (menaquinol 8), encoded by ECH74115_4337.
- Menaquinone 8 + NADH + H+ => NAD+ + Menaquinol 8 in the cytosol. NADH dehydrogenase (menaquinone-8 & 0 protons), encoded by ECH74115_1489.
- Menaquinol 8 + Trimethylamine N-oxide + H+ => Menaquinone 8 + trimethylamine + H2O in the cytosol. Trimethylamine N-oxide reductase (menaquinol 8), encoded by ECH74115_1056 and ECH74115_1057 and ECH74115_1058.
- Menaquinone 8 [cytosol] + NADH [cytosol] + 4 H+ [cytosol] => 3 H+ [periplasm] + NAD+ [cytosol] + Menaquinol 8 [cytosol]. NADH dehydrogenase (menaquinone-8 & 3 protons) (periplasm) (EC 1.6.5.3), encoded by ECH74115_3415 and ECH74115_3416 and ECH74115_3417 and ECH74115_3418 and ECH74115_3419 and ECH74115_3420 and ECH74115_3421 and ECH74115_3422 and ECH74115_3423 and ECH74115_3424 and ECH74115_3425 and ECH74115_3426 and ECH74115_3427.
- Menaquinol 8 [cytosol] + H+ [periplasm] + Trimethylamine N-oxide [periplasm] => Menaquinone 8 [cytosol] + H2O [periplasm] + trimethylamine [periplasm]. Trimethylamine N-oxide reductase (menaquinol 8) (periplasm), encoded by ECH74115_1232 and ECH74115_1233.
- Menaquinone 8 + NADPH + H+ => Menaquinol 8 + NADP+ in the cytosol. NADPH Quinone Reductase (Menaquinone-8), encoded by ECH74115_4336.
- Menaquinol 8 [cytosol] + Dimethyl sulfoxide [periplasm] => Dimethyl sulfide [periplasm] + Menaquinone 8 [cytosol] + H2O [periplasm]. Dimethyl sulfoxide reductase (Menaquinol 8) (periplasm), no gene assigned.
- 2-Demethylmenaquinol 8 + Dimethyl sulfoxide => Dimethyl sulfide + 2-Demethylmenaquinone 8 + H2O in the cytosol. Dimethyl sulfoxide reductase (Demethylmenaquinol 8), encoded by ECH74115_1056 and ECH74115_1057 and ECH74115_1058.
- 2-Demethylmenaquinone 8 + Glycerol 3-phosphate => 2-Demethylmenaquinol 8 + Dihydroxyacetone phosphate in the cytosol. glycerol-3-phosphate dehydrogenase (demethylmenaquinone-8) (EC 1.1.99.5), encoded by ECH74115_3378 and ECH74115_3379 and ECH74115_3380.
- 2-Demethylmenaquinol 8 + Trimethylamine N-oxide + H+ => 2-Demethylmenaquinone 8 + trimethylamine + H2O in the cytosol. Trimethylamine N-oxide reductase (demethylmenaquinol 8), encoded by ECH74115_1056 and ECH74115_1057 and ECH74115_1058.
- H2 [cytosol] + 2-Demethylmenaquinone 8 [cytosol] + 2 H+ [cytosol] => 2-Demethylmenaquinol 8 [cytosol] + 2 H+ [periplasm]. Hydrogenase (Demethylmenaquinone-8: 2 protons) (periplasm) (EC 1.18.99.1), encoded by (ECH74115_1208 and ECH74115_1209 and ECH74115_1210) or (ECH74115_4306 and ECH74115_4307 and ECH74115_4308 and ECH74115_4309).
- 2-Demethylmenaquinol 8 [cytosol] + H+ [periplasm] + Trimethylamine N-oxide [periplasm] => 2-Demethylmenaquinone 8 [cytosol] + H2O [periplasm] + trimethylamine [periplasm]. Trimethylamine N-oxide reductase (demethylmenaquinol 8) (periplasm), encoded by ECH74115_1232 and ECH74115_1233.
- 2-Demethylmenaquinone 8 [cytosol] + NADH [cytosol] + 4 H+ [cytosol] => NAD+ [cytosol] + 2-Demethylmenaquinol 8 [cytosol] + 3 H+ [periplasm]. NADH dehydrogenase (demethylmenaquinone-8 & 3 protons) (periplasm) (EC 1.6.5.3), encoded by ECH74115_3415 and ECH74115_3416 and ECH74115_3417 and ECH74115_3418 and ECH74115_3419 and ECH74115_3420 and ECH74115_3421 and ECH74115_3422 and ECH74115_3423 and ECH74115_3424 and ECH74115_3425 and ECH74115_3426 and ECH74115_3427.
- 2-Demethylmenaquinone 8 + NADH + H+ => NAD+ + 2-Demethylmenaquinol 8 in the cytosol. NADH dehydrogenase (demethylmenaquinone-8 & 0 protons), encoded by ECH74115_1489.
- 2-Demethylmenaquinone 8 + H+ + NADPH => 2-Demethylmenaquinol 8 + NADP+ in the cytosol. NADPH Quinone Reductase (2-Demethylmenaquinone-8), encoded by ECH74115_4336.